Organism: Mus musculus
Category: Metabolite Pathway / Metabolic
Propagated by homology from PW038245

## Summary
A triglyceride (TG, triacylglycerol, TAG, or triacylglyceride) is an ester derived from glycerol and three fatty acids. Triglycerides are the main constituents of body fat in humans and other animals, as well as vegetable fat. They are also present in the blood to enable the bidirectional transference of adipose fat and blood glucose from the liver, and are a major component of human skin oils. (Wikipedia) De novo biosynthesis of triglycerides is also known as the phosphatidic acid pathway, and it is mainly associated with the liver and adipose tissue. All membrane-localized enzymes are coloured dark green in the image. First, dihydroxyacetone phosphate (or glycerone phosphate) from glycolysis is used by the cytosolic enzyme glycerol-3-phosphate dehydrogenase [NAD(+)] to synthesize sn-glycerol 3-phosphate. Second, the mitochondrial outer membrane enzyme glycerol-3-phosphate acyltransferase esterifies an acyl-group to the sn-1 position of sn-glycerol 3-phosphate to form 1-acyl-sn-glycerol 3-phosphate (lysophosphatidic acid or LPA). The next three steps are localized to the endoplasmic reticulum membrane. The enzyme 1-acyl-sn-glycerol-3-phosphate acyltransferase converts LPA into phosphatidic acid (1,2-diacyl-sn-glycerol 3-phosphate) by esterifying an acyl-group to the sn-2 position of the glycerol backbone. Next, magnesium-dependent phosphatidate phosphatase catalyzes the conversion of phosphatidic acid into diacylglycerol. Last, the enzyme diacylglycerol O-acyltransferase synthesizes triacylglycerol from diacylglycerol and a fatty acyl-CoA.

## Reactions among these elements
1. Dihydroxyacetone phosphate + NADH => Glycerol 3-phosphate + NAD; catalysed by Glycerol-3-phosphate dehydrogenase [NAD(+)], cytoplasmic (Gpd1)
2. Octanoyl-CoA + Glycerol 3-phosphate => Coenzyme A + LysoPA(8:0/0:0); catalysed by Glycerol-3-phosphate acyltransferase (Gpam)
3. LysoPA(8:0/0:0) + Docosanoyl-CoA => Coenzyme A + PA(8:0/22:0); catalysed by 1-Acyl-sn-glycerol-3-phosphate acyltransferase
4. PA(8:0/22:0) + Water => DG(8:0/22:0/0:0) + Phosphate; catalysed by Phosphatidate phosphatase
5. DG(8:0/22:0/0:0) + Anteisopentacosanoyl-CoA => TG(8:0/22:0/a-25:0) + Coenzyme A; catalysed by Diacylglycerol O-acyltransferase

## Proteins
Glycerol-3-phosphate dehydrogenase [NAD(+)], cytoplasmic (Gpd1, P13707)

## Metabolites
Anteisopentacosanoyl-CoA; Coenzyme A; DG(8:0/22:0/0:0); Dihydroxyacetone phosphate; Docosanoyl-CoA; Glycerol 3-phosphate; Hydrogen Ion; LysoPA(8:0/0:0); NAD; NADH; Octanoyl-CoA; PA(8:0/22:0); Phosphate; TG(8:0/22:0/a-25:0); Water

## References
PMID 3027100, PMID 3755721, PMID 3015943, PMID 1721057, PMID 16682971, PMID 16141072, PMID 9299423, PMID 14656967, PMID 15367102, PMID 11792863, PMID 11138012, PMID 9789033

Pathway: De Novo Triacylglycerol Biosynthesis TG(8:0/22:0/a-25:0) (SMP0145801, PW147470)